One subsystem of Lactobacillus delbrueckii subsp. lactis strain CNRZ333 (Tjmoutinho/Lactobacillus), a genome-scale metabolic model of Lactobacillus delbrueckii subsp. lactis: 7 reactions and 7 genes.
The model file names no subsystems; reactions are grouped by the subsystem or pathway that their identifiers have in BiGG, VMH, KEGG or MetaCyc, so a group may be only a fragment of its pathway.

- Xylose ⇌ D-Lyxulose in the cytosol. D-xylose aldose-ketose-isomerase (EC 5.3.1.5), encoded by 29397_._9_._peg_._1225.
- UTP + Glucose-1-phosphate ⇌ PPi + UDP-glucose in the cytosol. UTP:alpha-D-glucose-1-phosphate uridylyltransferase (EC 2.7.7.9), encoded by 29397_._9_._peg_._1779.
- H2O + Digalacturonate ⇌ 2 D-Galacturonate in the cytosol. rxn05122 (EC 3.2.1.67), encoded by 29397_._9_._peg_._166.
- L-ribulose-5-phosphate ⇌ L-Xylulose 5-phosphate in the cytosol. L-ribulose-5-phosphate 3-epimerase (EC 5.-.-.-, 5.1.3.1, 5.1.3.22), encoded by 29397_._9_._peg_._1850.
- NADP + L-Lyxitol ⇌ NADPH + H+ + L-Arabinose in the cytosol. L-Arabitol:NADP+ 1-oxidoreductase (EC 1.1.1.21), encoded by 29397_._9_._peg_._55.
- L-Arabinose ⇌ L-Ribulose in the cytosol. L-Arabinose aldose-ketose-isomerase (EC 5.3.1.4), encoded by 29397_._9_._peg_._3.
- L-Xylulose 1-phosphate ⇌ Glycerone-phosphate + Glycolaldehyde in the cytosol. L-xylulose 1-phosphate glycolaldehyde-lyase (glycerone-phosphate-forming) (EC 4.1.2.19), encoded by 29397_._9_._peg_._1757.

Subsystem: Pentose and glucuronate interconversions